Scybalousia_sp900543675_corn_gapFilled_adapted (ParkinsonLab/Chicken_microbiome): adenosine nucleotides degradation II
Organism: an organism or community that the file does not name
13 reactions and 1 gene.
The model file names no subsystems; reactions are grouped by the subsystem or pathway that their identifiers have in BiGG, VMH, KEGG or MetaCyc, so a group may be only a fragment of its pathway.

1. Adenosine aminohydrolase, EC 3.5.4.4
   H2O + H+ + Adenosine -> NH3 + Inosine  (cytosol)

2. inosine:phosphate alpha-D-ribosyltransferase, EC 2.4.2.1
   Phosphate + Inosine <-> Ribose 1-phosphate + HYXN  (cytosol)
   Genes: k141_189_1738_2427

3. Deoxyinosine:orthophosphate ribosyltransferase, EC 2.4.2.1
   Phosphate + Deoxyinosine <-> HYXN + deoxyribose-1-phosphate  (cytosol)
   Genes: k141_189_1738_2427

4. Deoxyguanosine:orthophosphate ribosyltransferase, EC 2.4.2.1
   Phosphate + Deoxyguanosine <-> Guanine + deoxyribose-1-phosphate  (cytosol)
   Genes: k141_189_1738_2427

5. guanosine:phosphate alpha-D-ribosyltransferase, EC 2.4.2.1
   Phosphate + Guanosine <-> Ribose 1-phosphate + Guanine  (cytosol)
   Genes: k141_189_1738_2427

6. Adenosine:phosphate alpha-D-ribosyltransferase, EC 2.4.2.1
   Phosphate + Adenosine <-> Ribose 1-phosphate + Adenine  (cytosol)
   Genes: k141_189_1738_2427

7. Deoxyadenosine:orthophosphate ribosyltransferase, EC 2.4.2.1
   Phosphate + Deoxyadenosine <-> Adenine + deoxyribose-1-phosphate  (cytosol)
   Genes: k141_189_1738_2427

8. deoxyuridine:orthophosphate 2-deoxy-D-ribosyltransferase, EC 2.4.2.1
   Phosphate + Deoxyuridine <-> Uracil + deoxyribose-1-phosphate  (cytosol)
   Genes: k141_189_1738_2427

9. purine-nucleoside:phosphate ribosyltransferase, EC 2.4.2.1
   Phosphate + Nebularine <-> Ribose 1-phosphate + Purine  (cytosol)
   Genes: k141_189_1738_2427

10. N-Ribosylnicotinamide:orthophosphate ribosyltransferase, EC 2.4.2.1
   Phosphate + N-Ribosylnicotinamide -> H+ + Ribose 1-phosphate + Nicotinamide  (cytosol)
   Genes: k141_189_1738_2427

11. Nicotinate D-ribonucleoside:orthophosphate ribosyltransferase, EC 2.4.2.1
   Phosphate + Nicotinate D-ribonucleoside -> H+ + Ribose 1-phosphate + Niacin  (cytosol)
   Genes: k141_189_1738_2427

12. Xanthosine:orthophosphate ribosyltransferase, EC 2.4.2.1
   Phosphate + Xanthosine -> Ribose 1-phosphate + XAN  (cytosol)
   Genes: k141_189_1738_2427

13. Deoxyadenosine aminohydrolase, EC 3.5.4.4
   H2O + H+ + Deoxyadenosine -> NH3 + Deoxyinosine  (cytosol)